Cysteine and methionine metabolism in Eisenbergiella tayi
Subsystem of 1432052.3 (emmamglass/ProbioticsAndWomensHealth), a genome-scale metabolic model of Eisenbergiella tayi. It holds 24 reactions and 44 genes.
The model file names no subsystems; reactions are grouped by the subsystem or pathway that their identifiers have in BiGG, VMH, KEGG or MetaCyc, so a group may be only a fragment of its pathway.
Identifiers like rix:RO1_22440 are KEGG genes, often of other species, which seem to stand in for this genome's matching genes.

1. Serine Acetyltransferase, EC 2.3.1.30
   L-Serine + Acetyl-CoA <=> CoA + O-Acetyl-L-serine  (cytosol)
   Genes: rix:RO1_22440 or vcy:IX92_23065 or bth:BT_2875 or lgo:JCM16774_0092 or mbak:MSBR3_3077

2. Cysteine Synthase, EC 2.5.1.47, 2.5.1.65
   H2S + O-Acetyl-L-serine => Acetate + L-Cysteine  (cytosol)
   Genes: pfla:Pflav_073950 or tbe:Trebr_0504

3. L-Cysteine Hydrogen-Sulfide-Lyase (Deaminating; Pyruvate-Forming), EC 4.1.99.1, 4.4.1.1, 4.4.1.28
   H2O + L-Cysteine => NH3 + Pyruvate + H+ + H2S  (cytosol)
   Genes: mvu:Metvu_0638 or mjh:JH146_0918 or cbut:ATN24_20410 or mfe:Mefer_1194 or lacy:A4V08_08625 or blx:GS08_07875

4. L-Cystine L-Cysteine-Lyase (Deaminating), EC 4.4.1.1, 4.4.1.8
   L-Cystine + H2O <=> Thiocysteine + NH3 + Pyruvate  (cytosol)
   Genes: cbut:ATN24_20410 or lacy:A4V08_08625 or blx:GS08_07875

5. O-Acetyl-L-Homoserine:Hydrogen Sulfide S-(3-Amino-3-Carboxypropyl)Transferase, EC 2.5.1.49, 4.2.99.10
   O-Acetyl-L-homoserine + H2S => Acetate + Homocysteine  (cytosol)
   Genes: gfe:Gferi_06120 or taz:TREAZ_3199 or cso:CLS_27330 or rho:RHOM_09130 or aeq:AEQU_1955

6. S-Adenosyl-L-methionine:L-homocysteine S-methyltransferase, EC 2.1.1.10
   Homocysteine + S-Adenosyl-L-methionine => L-Methionine + S-Adenosyl-homocysteine + H+  (cytosol)
   Genes: gsk:KN400_1300

7. DNA (cytosine-5-)-methyltransferase, EC 2.1.1.37
   DNA cytosine + S-Adenosyl-L-methionine <=> DNA 5-methylcytosine + S-Adenosyl-homocysteine + H+  (cytosol)
   Genes: cpra:CPter91_5218 or echg:FY206_05140 or sgq:SGLAD_v1c04160 or gle:CJD39_08640 or ank:AnaeK_3948 or ert:EUR_23740 or azi:AzCIB_0130 or anr:Ana3638_05625

8. ADENOSYLHOMOCYSTEINASE-RXN, EC 3.3.1.1
   H2O + S-Adenosyl-homocysteine <=> Homocysteine + Adenosine  (cytosol)
   Genes: shi:Shel_17500

9. 5-Methyltetrahydrofolate:L-homocysteine S-methyltransferase, EC 2.1.1.13
   5-Methyltetrahydrofolate + Homocysteine <=> L-Methionine + Tetrahydrofolate  (cytosol)
   Genes: bhu:bhn_I1565 or daa:AKL17_2636 or rob:CK5_13380 or ate:Athe_2582

10. 2-keto-4-methylthiobutyrate transamination, EC 2.6.1.5, 2.6.1.57
   4-methylthio 2-oxobutyrate + L-Glutamate <=> 2-Oxoglutarate + L-Methionine  (cytosol)
   Genes: mdv:C5Q96_00430

11. L-Cysteate:2-oxoglutarate aminotransferase, EC 2.6.1.1
   L-Cysteate + 2-Oxoglutarate <=> 3-Sulfopyruvate + L-Glutamate  (cytosol)
   Genes: bde:BDP_0294

12. 3-Sulfino-L-Alanine:2-Oxoglutarate Aminotransferase, EC 2.6.1.1
   3-Sulfinoalanine + 2-Oxoglutarate <=> 3-Sulfinopyruvate + L-Glutamate  (cytosol)
   Genes: bde:BDP_0294

13. CGT, EC 2.6.1.1, 2.6.1.3
   Mercaptopyruvate + L-Glutamate <=> 2-Oxoglutarate + L-Cysteine  (cytosol)
   Genes: bde:BDP_0294

14. Methionine Adenosyltransferase, EC 2.5.1.6
   H2O + ATP + L-Methionine => Phosphate + PPi + S-Adenosyl-L-methionine + H+  (cytosol)
   Genes: bprs:CK3_12070

15. L-Methionine methanethiol-lyase (deaminating), EC 4.4.1.11
   H2O + L-Methionine => MTTL + NH3 + 2-Oxobutyrate  (cytosol)
   Genes: tep:TepRe1_0862

16. 5-Methyltetrahydropteroyltriglutamate---Homocysteine S-Methyltransferase, EC 2.1.1.14
   Homocysteine + 5-Methyltetrahydropteroyltri-L-glutamate => L-Methionine + Tetrahydropteroyltri-L-glutamate  (cytosol)
   Genes: ruj:E5Z56_10395

17. S-Adenosyl-L-homocysteine homocysteinylribohydrolase, EC 3.2.2.9
   H2O + S-Adenosyl-homocysteine <=> S-Ribosylhomocysteine + Adenine  (cytosol)
   Genes: cpf:CPF_0978

18. 5'-methylthioadenosine nucleosidase, EC 3.2.2.16, 3.2.2.9
   H2O + 5-Methylthioadenosine <=> 5-Methylthio-D-ribose + Adenine  (cytosol)
   Genes: cpf:CPF_0978

19. Beta-cystathionase, EC 4.4.1.8
   (2R)-2-azaniumyl-4-{[(2R)-2-azaniumyl-2-carboxylatoethyl]sulfanyl}butanoate + H2O => NH3 + Pyruvate + Homocysteine  (cytosol)
   Genes: cbut:ATN24_20410 or lacy:A4V08_08625 or blx:GS08_07875

20. 5-Methylthio-5-deoxy-D-ribose-1-phosphate ketol-isomerase, EC 5.3.1.23
   methylthioribose-1-phosphate <=> methylthioribulose-1-phosphate  (cytosol)
   Genes: rim:ROI_17140

21. 3-Mercaptolactate:NAD+ oxidoreductase, EC 1.1.1.27
   3-Mercaptolactate + NAD <=> NADH + H+ + Mercaptopyruvate  (cytosol)
   Genes: rgn:RGna_09990 or cpy:Cphy_1232

22. L-Serine hydro-lyase (deaminating), EC 4.3.1.17
   L-Serine <=> Dehydroalanine + H2O  (cytosol)
   Genes: cbn:CbC4_0405 or cbei:LF65_06840

23. Homoserine O-Succinyltransferase, EC 2.3.1.46
   Succinyl-CoA + L-Homoserine => O-Succinyl-L-homoserine + CoA  (cytosol)
   Genes: bhan:CGC63_11615

24. Acetyl-CoA:L-homoserine O-acetyltransferase, EC 2.3.1.31
   Acetyl-CoA + L-Homoserine => CoA + O-Acetyl-L-homoserine  (cytosol)
   Genes: bhan:CGC63_11615

Genes: pfla:Pflav_073950, tbe:Trebr_0504, rix:RO1_22440, vcy:IX92_23065, bth:BT_2875, lgo:JCM16774_0092, mbak:MSBR3_3077, gsk:KN400_1300, mvu:Metvu_0638, mjh:JH146_0918, cbut:ATN24_20410, mfe:Mefer_1194, lacy:A4V08_08625, blx:GS08_07875, cpra:CPter91_5218, echg:FY206_05140, sgq:SGLAD_v1c04160, gle:CJD39_08640, ank:AnaeK_3948, ert:EUR_23740, azi:AzCIB_0130, anr:Ana3638_05625, bhu:bhn_I1565, daa:AKL17_2636, rob:CK5_13380, ate:Athe_2582, mdv:C5Q96_00430, rim:ROI_17140, gfe:Gferi_06120, taz:TREAZ_3199, cso:CLS_27330, rho:RHOM_09130, aeq:AEQU_1955, bde:BDP_0294, shi:Shel_17500, rgn:RGna_09990, cpy:Cphy_1232, cbn:CbC4_0405, cbei:LF65_06840, bhan:CGC63_11615, bprs:CK3_12070, cpf:CPF_0978, ruj:E5Z56_10395, tep:TepRe1_0862